modelKMX_galactosidase (edkerk/pcSecYeastSpecies): Reactions with no subsystem (part 27 of 113)
Organism: an organism or community that the file does not name
17129 reactions and 738 genes.

- KLMA_30468_misf_G3 -> KLMA_30468_misf_G4 in the endoplasmic reticulum. KLMA 30468 GPImisfoldII, no gene assigned.
- KLMA_30468_misf_G4 -> KLMA_30468_misf_G5 in the endoplasmic reticulum. KLMA_30468_Survaliancecplx formation of misfoled protein_Yos9p_Hrd3p_Hrd1p_Usa1p_Der1p, no gene assigned.
- KLMA 30468 misf G6 -> KLMA 30468 misfolding in the cytoplasm. KLMA 30468 ERAD sec Dsk2p Rad23p Uba1p complex, no gene assigned.
- KLMA 30468 misfolding -> KLMA 30468 subunit in the cytoplasm. KLMA_30468_degradation_misfolding_c, no gene assigned.
- 585 ATP + 585 H2O + KLMA 30468 subunit -> 585 H+ + 585 ADP + 585 phosphate + 20 L-glycine + 32 L-serine + 14 L-glutamate + 16 L-glutamine + 14 L-aspartate + 42 L-alanine + 27 L-asparagine + 23 L-arginine + 27 L-threonine + 5 L-cysteine + 12 L-tryptophan + 10 L-methionine + 58 L-leucine + 30 L-valine + 18 L-isoleucine + 31 L-lysine + 26 L-proline + 9 L-histidine + 19 L-phenylalanine + 18 L-tyrosine in the cytoplasm. r_KLMA_30468_subunit_degradation, no gene assigned.
- KLMA_30468_misf -> KLMA_30468_misf2 in the endoplasmic reticulum. KLMA_30468_cycle_accumulation, no gene assigned.
- KLMA_30468[Golgi] -> KLMA 30468 mature[Golgi] in the Golgi. KLMA_30468 Mature, no gene assigned.
- KLMA_30480_misf -> KLMA_30480_misf_G1 in the endoplasmic reticulum. KLMA_30480_ERAD2B, no gene assigned.
- KLMA_30480_misf_G1 -> KLMA_30480_misf_G2 in the endoplasmic reticulum. KLMA_30480_ER no real function3, no gene assigned.
- KLMA_30480_misf_G2 -> KLMA_30480_misf_G3 in the endoplasmic reticulum. KLMA_30480_ER no real function4, no gene assigned.
- KLMA_30480_misf_G3 -> KLMA_30480_misf_G4 in the endoplasmic reticulum. KLMA 30480 GPImisfoldII, no gene assigned.
- KLMA_30480_misf_G4 -> KLMA_30480_misf_G5 in the endoplasmic reticulum. KLMA_30480_Survaliancecplx formation of misfoled protein_Yos9p_Hrd3p_Hrd1p_Usa1p_Der1p, no gene assigned.
- KLMA 30480 misf G6 -> KLMA 30480 misfolding in the cytoplasm. KLMA 30480 ERAD sec Dsk2p Rad23p Uba1p complex, no gene assigned.
- KLMA 30480 misfolding -> KLMA 30480 subunit in the cytoplasm. KLMA_30480_degradation_misfolding_c, no gene assigned.
- 579 ATP + 579 H2O + KLMA 30480 subunit -> 579 H+ + 579 ADP + 579 phosphate + 44 L-glycine + 34 L-serine + 24 L-glutamate + 12 L-glutamine + 19 L-aspartate + 35 L-alanine + 24 L-asparagine + 15 L-arginine + 20 L-threonine + 4 L-cysteine + 3 L-tryptophan + 6 L-methionine + 49 L-leucine + 35 L-valine + 25 L-isoleucine + 39 L-lysine + 21 L-proline + 6 L-histidine + 18 L-phenylalanine + 14 L-tyrosine in the cytoplasm. r_KLMA_30480_subunit_degradation, no gene assigned.
- KLMA_30480_misf -> KLMA_30480_misf2 in the endoplasmic reticulum. KLMA_30480_cycle_accumulation, no gene assigned.
- KLMA_30480[Golgi] -> KLMA 30480 mature[Golgi] in the Golgi. KLMA_30480 Mature, no gene assigned.
- KLMA_30485_GPI_G6_OG_M1_M9_misf -> KLMA_30485_GPI_G6_OG_M1_M9_misf_G1 in the endoplasmic reticulum. KLMA 30485 GPI G6 OG M1 M9 ERAD2B, no gene assigned.
- KLMA_30485_GPI_G6_OG_M1_M9_misf_G4 -> KLMA_30485_GPI_G6_OG_M1_M9_misf_G5 in the endoplasmic reticulum. KLMA 30485 GPI G6 OG M1 M9 sec Cue1p Ubc6p Ubc7p Hrd1p Hrd3p Der1p complex, no gene assigned.
- KLMA_30485_GPI_G6_OG_M1_M9_misf_G4 -> KLMA_30485_GPI_G6_OG_M1_M9_misf_G5 in the endoplasmic reticulum. KLMA 30485 GPI G6 OG M1 M9 ERADM2 sec Cue1p Ubc6p Ubc7p Doa10p complex, no gene assigned.
- KLMA 30485 misfolding -> KLMA 30485 subunit in the cytoplasm. KLMA_30485_degradation_misfolding_c, no gene assigned.
- 781 ATP + 781 H2O + KLMA 30485 subunit -> 781 H+ + 781 ADP + 781 phosphate + 22 L-glycine + 36 L-serine + 27 L-glutamate + 22 L-glutamine + 36 L-aspartate + 32 L-alanine + 26 L-asparagine + 22 L-arginine + 39 L-threonine + 10 L-cysteine + 14 L-tryptophan + 22 L-methionine + 63 L-leucine + 42 L-valine + 46 L-isoleucine + 42 L-lysine + 18 L-proline + 14 L-histidine + 39 L-phenylalanine + 30 L-tyrosine in the cytoplasm. r_KLMA_30485_subunit_degradation, no gene assigned.
- KLMA_30485_GPI_G6_OG_M1_M9_misf -> KLMA_30485_GPI_G6_OG_M1_M9_misf2 in the endoplasmic reticulum. KLMA 30485 GPI G6 OG M1 M9 cycle accumulation, no gene assigned.
- 3 GDP-alpha-D-mannose[Golgi] + KLMA 30485 GPI G6 OG M1 M8[Golgi] -> 3 GDP[Golgi] + KLMA 30485 GPI G6 OG M1 M8 GNG G1[Golgi] in the Golgi. KLMA 30485 GPI G6 OG M1 M8 GLNG Golgi N linked glycosylation I sec Och1p complex, no gene assigned.
- 3 GDP-alpha-D-mannose[Golgi] + KLMA 30485 GPI G6 OG M1 M8 GNG G1[Golgi] -> 3 GDP[Golgi] + KLMA 30485 GPI G6 OG M1 M8 GNG G2[Golgi] in the Golgi. KLMA 30485 GPI G6 OG M1 M8 GLNG Golgi N linked glycosylation II sec MPOLI complex, no gene assigned.
- 23.4 GDP-alpha-D-mannose[Golgi] + KLMA 30485 GPI G6 OG M1 M8 GNG G2[Golgi] -> 23.4 GDP[Golgi] + KLMA 30485 GPI G6 OG M1 M8 GNG G3[Golgi] in the Golgi. KLMA 30485 GPI G6 OG M1 M8 GLNG Golgi N linked glycosylation III sec MPoLII complex, no gene assigned.
- 3 GDP-alpha-D-mannose[Golgi] + KLMA 30485 GPI G6 OG M1 M8 GNG G3[Golgi] -> 3 GDP[Golgi] + KLMA 30485 GPI G6 OG M1 M8 GNG G4[Golgi] in the Golgi. KLMA 30485 GPI G6 OG M1 M8 GLNG Golgi N linked glycosylation II sec Mnn1p Mnn2p Mnn5p complex, no gene assigned.
- 3 GDP-alpha-D-mannose[Golgi] + KLMA 30485 GPI G6 OG M1 M8 GNG G4[Golgi] -> 3 GDP[Golgi] + KLMA 30485 GPI G6 OG M1 M8 GNG G4 GOG G1[Golgi] in the Golgi. KLMA 30485 GPI G6 OG M1 M8 GNG G4 GLOG Golgi O linked manosylation I sec Kre2p ktr1p ktr3p complex, no gene assigned.
- 2 GDP-alpha-D-mannose[Golgi] + KLMA 30485 GPI G6 OG M1 M8 GNG G4 GOG G1[Golgi] -> 2 GDP[Golgi] + KLMA 30485 GPI G6 OG M1 M8 GNG G4 GOG G2[Golgi] in the Golgi. KLMA 30485 GPI G6 OG M1 M8 GNG G4 GLOG Golgi O linked manosylation II sec Mnn1p complex, no gene assigned.
- KLMA 30485 GPI G6 OG M1 M8 GNG G4 GOG G2[Golgi] -> KLMA 30485 GPI G6 OG M1 M8 GNG G4 GOG G2 mature[Golgi] in the Golgi. KLMA_30485_GPI_G6_OG_M1_M8_GNG_G4_GOG_G2 Mature, no gene assigned.
- KLMA_30497_misf -> KLMA_30497_misf_G1 in the endoplasmic reticulum. KLMA_30497_ERAD2B, no gene assigned.
- KLMA_30497_misf_G1 -> KLMA_30497_misf_G2 in the endoplasmic reticulum. KLMA_30497_ER no real function3, no gene assigned.
- KLMA_30497_misf_G2 -> KLMA_30497_misf_G3 in the endoplasmic reticulum. KLMA_30497_ER no real function4, no gene assigned.
- KLMA_30497_misf_G3 -> KLMA_30497_misf_G4 in the endoplasmic reticulum. KLMA 30497 GPImisfoldII, no gene assigned.
- KLMA_30497_misf_G4 -> KLMA_30497_misf_G5 in the endoplasmic reticulum. KLMA_30497_Survaliancecplx formation of misfoled protein_Yos9p_Hrd3p_Hrd1p_Usa1p_Der1p, no gene assigned.
- KLMA 30497 misf G6 -> KLMA 30497 misfolding in the cytoplasm. KLMA 30497 ERAD sec Dsk2p Rad23p Uba1p complex, no gene assigned.
- KLMA 30497 misfolding -> KLMA 30497 subunit in the cytoplasm. KLMA_30497_degradation_misfolding_c, no gene assigned.
- 2355 ATP + 2355 H2O + KLMA 30497 subunit -> 2355 H+ + 2355 ADP + 2355 phosphate + 71 L-glycine + 177 L-serine + 80 L-glutamate + 50 L-glutamine + 91 L-aspartate + 67 L-alanine + 110 L-asparagine + 73 L-arginine + 102 L-threonine + 24 L-cysteine + 42 L-tryptophan + 52 L-methionine + 203 L-leucine + 103 L-valine + 158 L-isoleucine + 124 L-lysine + 55 L-proline + 41 L-histidine + 120 L-phenylalanine + 70 L-tyrosine in the cytoplasm. r_KLMA_30497_subunit_degradation, no gene assigned.
- KLMA_30497_misf -> KLMA_30497_misf2 in the endoplasmic reticulum. KLMA_30497_cycle_accumulation, no gene assigned.
- KLMA_30497[Golgi] -> KLMA 30497 mature[Golgi] in the Golgi. KLMA_30497 Mature, no gene assigned.
- KLMA_30505_M9_misf -> KLMA_30505_M9_misf_G1 in the endoplasmic reticulum. KLMA 30505 M9 ERAD2B, no gene assigned.
- KLMA_30505_M9_misf_G3 -> KLMA_30505_M9_misf_G4 in the endoplasmic reticulum. KLMA 30505 M9 GPImisfoldII, no gene assigned.
- KLMA_30505_M9_misf_G4 -> KLMA_30505_M9_misf_G5 in the endoplasmic reticulum. KLMA 30505 M9 sec Cue1p Ubc6p Ubc7p Hrd1p Hrd3p Der1p complex, no gene assigned.
- KLMA_30505_M9_misf_G4 -> KLMA_30505_M9_misf_G5 in the endoplasmic reticulum. KLMA 30505 M9 ERADM2 sec Cue1p Ubc6p Ubc7p Doa10p complex, no gene assigned.
- KLMA 30505 misfolding -> KLMA 30505 subunit in the cytoplasm. KLMA_30505_degradation_misfolding_c, no gene assigned.
- 679 ATP + 679 H2O + KLMA 30505 subunit -> 679 H+ + 679 ADP + 679 phosphate + 33 L-glycine + 45 L-serine + 28 L-glutamate + 9 L-glutamine + 40 L-aspartate + 37 L-alanine + 27 L-asparagine + 23 L-arginine + 45 L-threonine + 16 L-cysteine + 12 L-tryptophan + 8 L-methionine + 37 L-leucine + 31 L-valine + 31 L-isoleucine + 25 L-lysine + 23 L-proline + 18 L-histidine + 16 L-phenylalanine + 20 L-tyrosine in the cytoplasm. r_KLMA_30505_subunit_degradation, no gene assigned.
- KLMA_30505_M9_misf -> KLMA_30505_M9_misf2 in the endoplasmic reticulum. KLMA 30505 M9 cycle accumulation, no gene assigned.
- 5 GDP-alpha-D-mannose[Golgi] + KLMA 30505 M8[Golgi] -> 5 GDP[Golgi] + KLMA 30505 M8 GNG G1[Golgi] in the Golgi. KLMA 30505 M8 GLNG Golgi N linked glycosylation I sec Och1p complex, no gene assigned.
- 5 GDP-alpha-D-mannose[Golgi] + KLMA 30505 M8 GNG G1[Golgi] -> 5 GDP[Golgi] + KLMA 30505 M8 GNG G2[Golgi] in the Golgi. KLMA 30505 M8 GLNG Golgi N linked glycosylation II sec MPOLI complex, no gene assigned.
- 39 GDP-alpha-D-mannose[Golgi] + KLMA 30505 M8 GNG G2[Golgi] -> 39 GDP[Golgi] + KLMA 30505 M8 GNG G3[Golgi] in the Golgi. KLMA 30505 M8 GLNG Golgi N linked glycosylation III sec MPoLII complex, no gene assigned.
- 5 GDP-alpha-D-mannose[Golgi] + KLMA 30505 M8 GNG G3[Golgi] -> 5 GDP[Golgi] + KLMA 30505 M8 GNG G4[Golgi] in the Golgi. KLMA 30505 M8 GLNG Golgi N linked glycosylation II sec Mnn1p Mnn2p Mnn5p complex, no gene assigned.
- KLMA 30505 M8 GNG G4[Golgi] -> KLMA 30505 M8 GNG G4 mature[Golgi] in the Golgi. KLMA_30505_M8_GNG_G4 Mature, no gene assigned.
- KLMA_30505_mature -> KLMA_30505_folding in the endoplasmic reticulum. KLMA_30505_M8_GNG_G4_mature_GLER3_final demand, no gene assigned.
- KLMA_30509_misf -> KLMA_30509_misf_G1 in the endoplasmic reticulum. KLMA_30509_ERAD2B, no gene assigned.
- KLMA_30509_misf_G1 -> KLMA_30509_misf_G2 in the endoplasmic reticulum. KLMA_30509_ER no real function3, no gene assigned.
- KLMA_30509_misf_G2 -> KLMA_30509_misf_G3 in the endoplasmic reticulum. KLMA_30509_ER no real function4, no gene assigned.
- KLMA_30509_misf_G3 -> KLMA_30509_misf_G4 in the endoplasmic reticulum. KLMA 30509 GPImisfoldII, no gene assigned.
- KLMA_30509_misf_G4 -> KLMA_30509_misf_G5 in the endoplasmic reticulum. KLMA_30509_Survaliancecplx formation of misfoled protein_Yos9p_Hrd3p_Hrd1p_Usa1p_Der1p, no gene assigned.
- KLMA 30509 misf G6 -> KLMA 30509 misfolding in the cytoplasm. KLMA 30509 ERAD sec Dsk2p Rad23p Uba1p complex, no gene assigned.
- KLMA 30509 misfolding -> KLMA 30509 subunit in the cytoplasm. KLMA_30509_degradation_misfolding_c, no gene assigned.
- 718 ATP + 718 H2O + KLMA 30509 subunit -> 718 H+ + 718 ADP + 718 phosphate + 45 L-glycine + 55 L-serine + 21 L-glutamate + 8 L-glutamine + 12 L-aspartate + 50 L-alanine + 25 L-asparagine + 12 L-arginine + 34 L-threonine + 17 L-cysteine + 14 L-tryptophan + 14 L-methionine + 55 L-leucine + 47 L-valine + 35 L-isoleucine + 22 L-lysine + 17 L-proline + 9 L-histidine + 43 L-phenylalanine + 19 L-tyrosine in the cytoplasm. r_KLMA_30509_subunit_degradation, no gene assigned.
- KLMA_30509_misf -> KLMA_30509_misf2 in the endoplasmic reticulum. KLMA_30509_cycle_accumulation, no gene assigned.
- KLMA_30509[Golgi] -> KLMA 30509 mature[Golgi] in the Golgi. KLMA_30509 Mature, no gene assigned.
- KLMA 30527 peptide -> KLMA 30527 folding in the mitochondrion. KLMA_30527 folding into m, no gene assigned.
- KLMA 30527 folding -> KLMA 30527 misfolding in the mitochondrion. KLMA_30527 Misfolding, no gene assigned.
- KLMA 30527 misfolding -> KLMA 30527 subunit in the mitochondrion. KLMA_30527 Misfolding, no gene assigned.
- KLMA 30530 peptide -> KLMA 30530 folding in the mitochondrion. KLMA_30530 folding into m, no gene assigned.
- KLMA 30530 folding -> KLMA 30530 misfolding in the mitochondrion. KLMA_30530 Misfolding, no gene assigned.
- KLMA 30530 misfolding -> KLMA 30530 subunit in the mitochondrion. KLMA_30530 Misfolding, no gene assigned.
- KLMA_30539_M9_misf -> KLMA_30539_M9_misf_G1 in the endoplasmic reticulum. KLMA 30539 M9 ERAD2B, no gene assigned.
- KLMA_30539_M9_misf_G3 -> KLMA_30539_M9_misf_G4 in the endoplasmic reticulum. KLMA 30539 M9 GPImisfoldII, no gene assigned.
- KLMA_30539_M9_misf_G4 -> KLMA_30539_M9_misf_G5 in the endoplasmic reticulum. KLMA 30539 M9 sec Cue1p Ubc6p Ubc7p Hrd1p Hrd3p Der1p complex, no gene assigned.
- KLMA_30539_M9_misf_G4 -> KLMA_30539_M9_misf_G5 in the endoplasmic reticulum. KLMA 30539 M9 ERADM2 sec Cue1p Ubc6p Ubc7p Doa10p complex, no gene assigned.
- KLMA 30539 misfolding -> KLMA 30539 subunit in the cytoplasm. KLMA_30539_degradation_misfolding_c, no gene assigned.
- 811 ATP + 811 H2O + KLMA 30539 subunit -> 811 H+ + 811 ADP + 811 phosphate + 24 L-glycine + 66 L-serine + 34 L-glutamate + 22 L-glutamine + 31 L-aspartate + 30 L-alanine + 35 L-asparagine + 25 L-arginine + 22 L-threonine + 5 L-cysteine + 15 L-tryptophan + 14 L-methionine + 84 L-leucine + 46 L-valine + 35 L-isoleucine + 29 L-lysine + 16 L-proline + 16 L-histidine + 51 L-phenylalanine + 25 L-tyrosine in the cytoplasm. r_KLMA_30539_subunit_degradation, no gene assigned.
- KLMA_30539_M9_misf -> KLMA_30539_M9_misf2 in the endoplasmic reticulum. KLMA 30539 M9 cycle accumulation, no gene assigned.
- 6 GDP-alpha-D-mannose[Golgi] + KLMA 30539 M8[Golgi] -> 6 GDP[Golgi] + KLMA 30539 M8 GNG G1[Golgi] in the Golgi. KLMA 30539 M8 GLNG Golgi N linked glycosylation I sec Och1p complex, no gene assigned.
- 6 GDP-alpha-D-mannose[Golgi] + KLMA 30539 M8 GNG G1[Golgi] -> 6 GDP[Golgi] + KLMA 30539 M8 GNG G2[Golgi] in the Golgi. KLMA 30539 M8 GLNG Golgi N linked glycosylation II sec MPOLI complex, no gene assigned.
- 46.8 GDP-alpha-D-mannose[Golgi] + KLMA 30539 M8 GNG G2[Golgi] -> 46.8 GDP[Golgi] + KLMA 30539 M8 GNG G3[Golgi] in the Golgi. KLMA 30539 M8 GLNG Golgi N linked glycosylation III sec MPoLII complex, no gene assigned.
- 6 GDP-alpha-D-mannose[Golgi] + KLMA 30539 M8 GNG G3[Golgi] -> 6 GDP[Golgi] + KLMA 30539 M8 GNG G4[Golgi] in the Golgi. KLMA 30539 M8 GLNG Golgi N linked glycosylation II sec Mnn1p Mnn2p Mnn5p complex, no gene assigned.
- KLMA 30539 M8 GNG G4[Golgi] -> KLMA 30539 M8 GNG G4 mature[Golgi] in the Golgi. KLMA_30539_M8_GNG_G4 Mature, no gene assigned.
- KLMA_30539_mature -> KLMA_30539_folding in the endoplasmic reticulum. KLMA_30539_M8_GNG_G4_mature_GLER3_final demand, no gene assigned.
- KLMA_30545_M9_misf -> KLMA_30545_M9_misf_G1 in the endoplasmic reticulum. KLMA 30545 M9 ERAD2B, no gene assigned.
- KLMA_30545_M9_misf_G3 -> KLMA_30545_M9_misf_G4 in the endoplasmic reticulum. KLMA 30545 M9 GPImisfoldII, no gene assigned.
- KLMA_30545_M9_misf_G4 -> KLMA_30545_M9_misf_G5 in the endoplasmic reticulum. KLMA_30545_M9_Survaliancecplx formation of misfoled protein_Yos9p_Hrd3p_Hrd1p_Usa1p_Der1p, no gene assigned.
- KLMA 30545 misfolding -> KLMA 30545 subunit in the cytoplasm. KLMA_30545_degradation_misfolding_c, no gene assigned.
- 473 ATP + 473 H2O + KLMA 30545 subunit -> 473 H+ + 473 ADP + 473 phosphate + 27 L-glycine + 21 L-serine + 22 L-glutamate + 16 L-glutamine + 19 L-aspartate + 16 L-alanine + 30 L-asparagine + 11 L-arginine + 18 L-threonine + 9 L-cysteine + 8 L-methionine + 44 L-leucine + 24 L-valine + 27 L-isoleucine + 25 L-lysine + 12 L-proline + 7 L-histidine + 16 L-phenylalanine + 13 L-tyrosine in the cytoplasm. r_KLMA_30545_subunit_degradation, no gene assigned.
- KLMA_30545_M9_misf -> KLMA_30545_M9_misf2 in the endoplasmic reticulum. KLMA 30545 M9 cycle accumulation, no gene assigned.
- 5 GDP-alpha-D-mannose[Golgi] + KLMA 30545 M8[Golgi] -> 5 GDP[Golgi] + KLMA 30545 M8 GNG G1[Golgi] in the Golgi. KLMA 30545 M8 GLNG Golgi N linked glycosylation I sec Och1p complex, no gene assigned.
- 5 GDP-alpha-D-mannose[Golgi] + KLMA 30545 M8 GNG G1[Golgi] -> 5 GDP[Golgi] + KLMA 30545 M8 GNG G2[Golgi] in the Golgi. KLMA 30545 M8 GLNG Golgi N linked glycosylation II sec MPOLI complex, no gene assigned.
- 39 GDP-alpha-D-mannose[Golgi] + KLMA 30545 M8 GNG G2[Golgi] -> 39 GDP[Golgi] + KLMA 30545 M8 GNG G3[Golgi] in the Golgi. KLMA 30545 M8 GLNG Golgi N linked glycosylation III sec MPoLII complex, no gene assigned.
- 5 GDP-alpha-D-mannose[Golgi] + KLMA 30545 M8 GNG G3[Golgi] -> 5 GDP[Golgi] + KLMA 30545 M8 GNG G4[Golgi] in the Golgi. KLMA 30545 M8 GLNG Golgi N linked glycosylation II sec Mnn1p Mnn2p Mnn5p complex, no gene assigned.
- KLMA 30545 M8 GNG G4[Golgi] -> KLMA 30545 M8 GNG G4 mature[Golgi] in the Golgi. KLMA_30545_M8_GNG_G4 Mature, no gene assigned.
- KLMA_30583_misf -> KLMA_30583_misf_G1 in the endoplasmic reticulum. KLMA_30583_ERAD2B, no gene assigned.
- KLMA_30583_misf_G1 -> KLMA_30583_misf_G2 in the endoplasmic reticulum. KLMA_30583_ER no real function3, no gene assigned.
- KLMA_30583_misf_G2 -> KLMA_30583_misf_G3 in the endoplasmic reticulum. KLMA_30583_ER no real function4, no gene assigned.
- KLMA_30583_misf_G3 -> KLMA_30583_misf_G4 in the endoplasmic reticulum. KLMA 30583 GPImisfoldII, no gene assigned.
- KLMA_30583_misf_G4 -> KLMA_30583_misf_G5 in the endoplasmic reticulum. KLMA_30583_Survaliancecplx formation of misfoled protein_Yos9p_Hrd3p_Hrd1p_Usa1p_Der1p, no gene assigned.
- KLMA 30583 misf G6 -> KLMA 30583 misfolding in the cytoplasm. KLMA 30583 ERAD sec Dsk2p Rad23p Uba1p complex, no gene assigned.
- KLMA 30583 misfolding -> KLMA 30583 subunit in the cytoplasm. KLMA_30583_degradation_misfolding_c, no gene assigned.
- 780 ATP + 780 H2O + KLMA 30583 subunit -> 780 H+ + 780 ADP + 780 phosphate + 39 L-glycine + 49 L-serine + 29 L-glutamate + 17 L-glutamine + 28 L-aspartate + 52 L-alanine + 18 L-asparagine + 22 L-arginine + 28 L-threonine + 9 L-cysteine + 5 L-tryptophan + 17 L-methionine + 70 L-leucine + 47 L-valine + 53 L-isoleucine + 34 L-lysine + 24 L-proline + 9 L-histidine + 27 L-phenylalanine + 24 L-tyrosine in the cytoplasm. r_KLMA_30583_subunit_degradation, no gene assigned.
- KLMA_30583_misf -> KLMA_30583_misf2 in the endoplasmic reticulum. KLMA_30583_cycle_accumulation, no gene assigned.
- KLMA_30583[Golgi] -> KLMA 30583 mature[Golgi] in the Golgi. KLMA_30583 Mature, no gene assigned.
- KLMA_30595_misf -> KLMA_30595_misf_G1 in the endoplasmic reticulum. KLMA_30595_ERAD2B, no gene assigned.
- KLMA_30595_misf_G1 -> KLMA_30595_misf_G2 in the endoplasmic reticulum. KLMA_30595_ER no real function3, no gene assigned.
- KLMA_30595_misf_G2 -> KLMA_30595_misf_G3 in the endoplasmic reticulum. KLMA_30595_ER no real function4, no gene assigned.
- KLMA_30595_misf_G3 -> KLMA_30595_misf_G4 in the endoplasmic reticulum. KLMA 30595 GPImisfoldII, no gene assigned.
- KLMA_30595_misf_G4 -> KLMA_30595_misf_G5 in the endoplasmic reticulum. KLMA_30595_Survaliancecplx formation of misfoled protein_Yos9p_Hrd3p_Hrd1p_Usa1p_Der1p, no gene assigned.
- KLMA 30595 misf G6 -> KLMA 30595 misfolding in the cytoplasm. KLMA 30595 ERAD sec Dsk2p Rad23p Uba1p complex, no gene assigned.
- KLMA 30595 misfolding -> KLMA 30595 subunit in the cytoplasm. KLMA_30595_degradation_misfolding_c, no gene assigned.
- 859 ATP + 859 H2O + KLMA 30595 subunit -> 859 H+ + 859 ADP + 859 phosphate + 29 L-glycine + 50 L-serine + 36 L-glutamate + 21 L-glutamine + 51 L-aspartate + 27 L-alanine + 36 L-asparagine + 27 L-arginine + 41 L-threonine + 14 L-cysteine + 8 L-tryptophan + 12 L-methionine + 78 L-leucine + 43 L-valine + 43 L-isoleucine + 46 L-lysine + 30 L-proline + 8 L-histidine + 37 L-phenylalanine + 25 L-tyrosine in the cytoplasm. r_KLMA_30595_subunit_degradation, no gene assigned.
- KLMA_30595_misf -> KLMA_30595_misf2 in the endoplasmic reticulum. KLMA_30595_cycle_accumulation, no gene assigned.
- KLMA_30595[Golgi] -> KLMA 30595 mature[Golgi] in the Golgi. KLMA_30595 Mature, no gene assigned.
- KLMA_30601_misf -> KLMA_30601_misf_G1 in the endoplasmic reticulum. KLMA_30601_ERAD2B, no gene assigned.
- KLMA_30601_misf_G1 -> KLMA_30601_misf_G2 in the endoplasmic reticulum. KLMA_30601_ER no real function3, no gene assigned.
- KLMA_30601_misf_G2 -> KLMA_30601_misf_G3 in the endoplasmic reticulum. KLMA_30601_ER no real function4, no gene assigned.
- KLMA_30601_misf_G3 -> KLMA_30601_misf_G4 in the endoplasmic reticulum. KLMA 30601 GPImisfoldII, no gene assigned.
- KLMA_30601_misf_G4 -> KLMA_30601_misf_G5 in the endoplasmic reticulum. KLMA_30601_Survaliancecplx formation of misfoled protein_Yos9p_Hrd3p_Hrd1p_Usa1p_Der1p, no gene assigned.
- KLMA 30601 misf G6 -> KLMA 30601 misfolding in the cytoplasm. KLMA 30601 ERAD sec Dsk2p Rad23p Uba1p complex, no gene assigned.
- KLMA 30601 misfolding -> KLMA 30601 subunit in the cytoplasm. KLMA_30601_degradation_misfolding_c, no gene assigned.
- 718 ATP + 718 H2O + KLMA 30601 subunit -> 718 H+ + 718 ADP + 718 phosphate + 54 L-glycine + 50 L-serine + 24 L-glutamate + 12 L-glutamine + 18 L-aspartate + 49 L-alanine + 21 L-asparagine + 17 L-arginine + 33 L-threonine + 6 L-cysteine + 12 L-tryptophan + 9 L-methionine + 57 L-leucine + 28 L-valine + 44 L-isoleucine + 29 L-lysine + 19 L-proline + 5 L-histidine + 45 L-phenylalanine + 22 L-tyrosine in the cytoplasm. r_KLMA_30601_subunit_degradation, no gene assigned.
- KLMA_30601_misf -> KLMA_30601_misf2 in the endoplasmic reticulum. KLMA_30601_cycle_accumulation, no gene assigned.
- KLMA_30601[Golgi] -> KLMA 30601 mature[Golgi] in the Golgi. KLMA_30601 Mature, no gene assigned.
- KLMA_30607_misf -> KLMA_30607_misf_G1 in the endoplasmic reticulum. KLMA_30607_ERAD2B, no gene assigned.
- KLMA_30607_misf_G1 -> KLMA_30607_misf_G2 in the endoplasmic reticulum. KLMA_30607_ER no real function3, no gene assigned.
- KLMA_30607_misf_G2 -> KLMA_30607_misf_G3 in the endoplasmic reticulum. KLMA_30607_ER no real function4, no gene assigned.
- KLMA_30607_misf_G3 -> KLMA_30607_misf_G4 in the endoplasmic reticulum. KLMA 30607 GPImisfoldII, no gene assigned.
- KLMA_30607_misf_G4 -> KLMA_30607_misf_G5 in the endoplasmic reticulum. KLMA_30607_Survaliancecplx formation of misfoled protein_Yos9p_Hrd3p_Hrd1p_Usa1p_Der1p, no gene assigned.
- KLMA 30607 misf G6 -> KLMA 30607 misfolding in the cytoplasm. KLMA 30607 ERAD sec Dsk2p Rad23p Uba1p complex, no gene assigned.
- KLMA 30607 misfolding -> KLMA 30607 subunit in the cytoplasm. KLMA_30607_degradation_misfolding_c, no gene assigned.
- 877 ATP + 877 H2O + KLMA 30607 subunit -> 877 H+ + 877 ADP + 877 phosphate + 50 L-glycine + 76 L-serine + 26 L-glutamate + 22 L-glutamine + 31 L-aspartate + 35 L-alanine + 30 L-asparagine + 31 L-arginine + 36 L-threonine + 5 L-cysteine + 15 L-tryptophan + 19 L-methionine + 67 L-leucine + 47 L-valine + 55 L-isoleucine + 31 L-lysine + 32 L-proline + 13 L-histidine + 32 L-phenylalanine + 23 L-tyrosine in the cytoplasm. r_KLMA_30607_subunit_degradation, no gene assigned.
- KLMA_30607_misf -> KLMA_30607_misf2 in the endoplasmic reticulum. KLMA_30607_cycle_accumulation, no gene assigned.
- KLMA_30607[Golgi] -> KLMA 30607 mature[Golgi] in the Golgi. KLMA_30607 Mature, no gene assigned.
- KLMA_30617_M9_misf -> KLMA_30617_M9_misf_G1 in the endoplasmic reticulum. KLMA 30617 M9 ERAD2B, no gene assigned.
- KLMA_30617_M9_misf_G3 -> KLMA_30617_M9_misf_G4 in the endoplasmic reticulum. KLMA 30617 M9 GPImisfoldII, no gene assigned.
- KLMA_30617_M9_misf_G4 -> KLMA_30617_M9_misf_G5 in the endoplasmic reticulum. KLMA_30617_M9_Survaliancecplx formation of misfoled protein_Yos9p_Hrd3p_Hrd1p_Usa1p_Der1p, no gene assigned.
- KLMA 30617 misfolding -> KLMA 30617 subunit in the cytoplasm. KLMA_30617_degradation_misfolding_c, no gene assigned.
- 491 ATP + 491 H2O + KLMA 30617 subunit -> 491 H+ + 491 ADP + 491 phosphate + 33 L-glycine + 26 L-serine + 17 L-glutamate + 14 L-glutamine + 14 L-aspartate + 27 L-alanine + 22 L-asparagine + 9 L-arginine + 13 L-threonine + 8 L-cysteine + 9 L-tryptophan + 14 L-methionine + 41 L-leucine + 32 L-valine + 26 L-isoleucine + 26 L-lysine + 8 L-proline + 3 L-histidine + 16 L-phenylalanine + 21 L-tyrosine in the cytoplasm. r_KLMA_30617_subunit_degradation, no gene assigned.
- KLMA_30617_M9_misf -> KLMA_30617_M9_misf2 in the endoplasmic reticulum. KLMA 30617 M9 cycle accumulation, no gene assigned.
- 2 GDP-alpha-D-mannose[Golgi] + KLMA 30617 M8[Golgi] -> 2 GDP[Golgi] + KLMA 30617 M8 GNG G1[Golgi] in the Golgi. KLMA 30617 M8 GLNG Golgi N linked glycosylation I sec Och1p complex, no gene assigned.
- 2 GDP-alpha-D-mannose[Golgi] + KLMA 30617 M8 GNG G1[Golgi] -> 2 GDP[Golgi] + KLMA 30617 M8 GNG G2[Golgi] in the Golgi. KLMA 30617 M8 GLNG Golgi N linked glycosylation II sec MPOLI complex, no gene assigned.
- 15.6 GDP-alpha-D-mannose[Golgi] + KLMA 30617 M8 GNG G2[Golgi] -> 15.6 GDP[Golgi] + KLMA 30617 M8 GNG G3[Golgi] in the Golgi. KLMA 30617 M8 GLNG Golgi N linked glycosylation III sec MPoLII complex, no gene assigned.
- 2 GDP-alpha-D-mannose[Golgi] + KLMA 30617 M8 GNG G3[Golgi] -> 2 GDP[Golgi] + KLMA 30617 M8 GNG G4[Golgi] in the Golgi. KLMA 30617 M8 GLNG Golgi N linked glycosylation II sec Mnn1p Mnn2p Mnn5p complex, no gene assigned.
- KLMA 30617 M8 GNG G4[Golgi] -> KLMA 30617 M8 GNG G4 mature[Golgi] in the Golgi. KLMA_30617_M8_GNG_G4 Mature, no gene assigned.
- KLMA 30631 peptide -> KLMA 30631 folding in the mitochondrion. KLMA_30631 folding into m, no gene assigned.
- KLMA 30631 folding -> KLMA 30631 misfolding in the mitochondrion. KLMA_30631 Misfolding, no gene assigned.
- KLMA 30631 misfolding -> KLMA 30631 subunit in the mitochondrion. KLMA_30631 Misfolding, no gene assigned.
- KLMA 30640 peptide -> KLMA 30640 folding in the peroxisome. KLMA_30640 folding into p, no gene assigned.
- KLMA 30640 folding -> KLMA 30640 misfolding in the peroxisome. KLMA_30640 Misfolding, no gene assigned.
- KLMA 30640 misfolding -> KLMA 30640 subunit in the peroxisome. KLMA_30640 Misfolding, no gene assigned.
- KLMA 30654 peptide -> KLMA 30654 folding in the mitochondrion. KLMA_30654 folding into m, no gene assigned.
- KLMA 30654 folding -> KLMA 30654 misfolding in the mitochondrion. KLMA_30654 Misfolding, no gene assigned.
- KLMA 30654 misfolding -> KLMA 30654 subunit in the mitochondrion. KLMA_30654 Misfolding, no gene assigned.
- KLMA 30672 peptide -> KLMA 30672 folding in the vacuole. KLMA_30672 folding into v, no gene assigned.
- KLMA 30672 folding -> KLMA 30672 misfolding in the vacuole. KLMA_30672 Misfolding, no gene assigned.
- KLMA 30672 misfolding -> KLMA 30672 subunit in the vacuole. KLMA_30672 Misfolding, no gene assigned.
- KLMA 30679 peptide -> KLMA 30679 folding in the mitochondrion. KLMA_30679 folding into m, no gene assigned.
- KLMA 30679 folding -> KLMA 30679 misfolding in the mitochondrion. KLMA_30679 Misfolding, no gene assigned.
- KLMA 30679 misfolding -> KLMA 30679 subunit in the mitochondrion. KLMA_30679 Misfolding, no gene assigned.
- KLMA 30695 peptide -> KLMA 30695 folding in the mitochondrion. KLMA_30695 folding into m, no gene assigned.
- KLMA 30695 folding -> KLMA 30695 misfolding in the mitochondrion. KLMA_30695 Misfolding, no gene assigned.
- KLMA 30695 misfolding -> KLMA 30695 subunit in the mitochondrion. KLMA_30695 Misfolding, no gene assigned.
- KLMA 30722 peptide -> KLMA 30722 folding in the mitochondrion. KLMA_30722 folding into m, no gene assigned.
- KLMA 30722 folding -> KLMA 30722 misfolding in the mitochondrion. KLMA_30722 Misfolding, no gene assigned.
- KLMA 30722 misfolding -> KLMA 30722 subunit in the mitochondrion. KLMA_30722 Misfolding, no gene assigned.
- KLMA_30728_misf -> KLMA_30728_misf_G1 in the endoplasmic reticulum. KLMA_30728_ERAD2B, no gene assigned.
- KLMA_30728_misf_G1 -> KLMA_30728_misf_G2 in the endoplasmic reticulum. KLMA_30728_ER no real function3, no gene assigned.
- KLMA_30728_misf_G2 -> KLMA_30728_misf_G3 in the endoplasmic reticulum. KLMA_30728_ER no real function4, no gene assigned.
- KLMA_30728_misf_G3 -> KLMA_30728_misf_G4 in the endoplasmic reticulum. KLMA 30728 GPImisfoldII, no gene assigned.
- KLMA_30728_misf_G4 -> KLMA_30728_misf_G5 in the endoplasmic reticulum. KLMA_30728_Survaliancecplx formation of misfoled protein_Yos9p_Hrd3p_Hrd1p_Usa1p_Der1p, no gene assigned.
- KLMA 30728 misf G6 -> KLMA 30728 misfolding in the cytoplasm. KLMA 30728 ERAD sec Dsk2p Rad23p Uba1p complex, no gene assigned.
- KLMA 30728 misfolding -> KLMA 30728 subunit in the cytoplasm. KLMA_30728_degradation_misfolding_c, no gene assigned.
- 735 ATP + 735 H2O + KLMA 30728 subunit -> 735 H+ + 735 ADP + 735 phosphate + 41 L-glycine + 49 L-serine + 32 L-glutamate + 13 L-glutamine + 14 L-aspartate + 48 L-alanine + 24 L-asparagine + 20 L-arginine + 29 L-threonine + 11 L-cysteine + 9 L-tryptophan + 23 L-methionine + 43 L-leucine + 45 L-valine + 34 L-isoleucine + 29 L-lysine + 23 L-proline + 10 L-histidine + 41 L-phenylalanine + 29 L-tyrosine in the cytoplasm. r_KLMA_30728_subunit_degradation, no gene assigned.
- KLMA_30728_misf -> KLMA_30728_misf2 in the endoplasmic reticulum. KLMA_30728_cycle_accumulation, no gene assigned.
- KLMA_30728[Golgi] -> KLMA 30728 mature[Golgi] in the Golgi. KLMA_30728 Mature, no gene assigned.
- KLMA_40003_GPI_G6_OG_M1_M9_misf -> KLMA_40003_GPI_G6_OG_M1_M9_misf_G1 in the endoplasmic reticulum. KLMA 40003 GPI G6 OG M1 M9 ERAD2B, no gene assigned.
- KLMA_40003_GPI_G6_OG_M1_M9_misf_G4 -> KLMA_40003_GPI_G6_OG_M1_M9_misf_G5 in the endoplasmic reticulum. KLMA_40003_GPI_G6_OG_M1_M9_Survaliancecplx formation of misfoled protein_Yos9p_Hrd3p_Hrd1p_Usa1p_Der1p, no gene assigned.
- KLMA 40003 misfolding -> KLMA 40003 subunit in the cytoplasm. KLMA_40003_degradation_misfolding_c, no gene assigned.
- 596 ATP + 596 H2O + KLMA 40003 subunit -> 596 H+ + 596 ADP + 596 phosphate + 21 L-glycine + 53 L-serine + 17 L-glutamate + 11 L-glutamine + 38 L-aspartate + 40 L-alanine + 37 L-asparagine + 9 L-arginine + 44 L-threonine + L-cysteine + 6 L-tryptophan + 7 L-methionine + 39 L-leucine + 25 L-valine + 24 L-isoleucine + 23 L-lysine + 18 L-proline + 9 L-histidine + 18 L-phenylalanine + 20 L-tyrosine in the cytoplasm. r_KLMA_40003_subunit_degradation, no gene assigned.
- KLMA_40003_GPI_G6_OG_M1_M9_misf -> KLMA_40003_GPI_G6_OG_M1_M9_misf2 in the endoplasmic reticulum. KLMA 40003 GPI G6 OG M1 M9 cycle accumulation, no gene assigned.
- 11 GDP-alpha-D-mannose[Golgi] + KLMA 40003 GPI G6 OG M1 M8[Golgi] -> 11 GDP[Golgi] + KLMA 40003 GPI G6 OG M1 M8 GNG G1[Golgi] in the Golgi. KLMA 40003 GPI G6 OG M1 M8 GLNG Golgi N linked glycosylation I sec Och1p complex, no gene assigned.
- 11 GDP-alpha-D-mannose[Golgi] + KLMA 40003 GPI G6 OG M1 M8 GNG G1[Golgi] -> 11 GDP[Golgi] + KLMA 40003 GPI G6 OG M1 M8 GNG G2[Golgi] in the Golgi. KLMA 40003 GPI G6 OG M1 M8 GLNG Golgi N linked glycosylation II sec MPOLI complex, no gene assigned.
- 85.8 GDP-alpha-D-mannose[Golgi] + KLMA 40003 GPI G6 OG M1 M8 GNG G2[Golgi] -> 85.8 GDP[Golgi] + KLMA 40003 GPI G6 OG M1 M8 GNG G3[Golgi] in the Golgi. KLMA 40003 GPI G6 OG M1 M8 GLNG Golgi N linked glycosylation III sec MPoLII complex, no gene assigned.
- 11 GDP-alpha-D-mannose[Golgi] + KLMA 40003 GPI G6 OG M1 M8 GNG G3[Golgi] -> 11 GDP[Golgi] + KLMA 40003 GPI G6 OG M1 M8 GNG G4[Golgi] in the Golgi. KLMA 40003 GPI G6 OG M1 M8 GLNG Golgi N linked glycosylation II sec Mnn1p Mnn2p Mnn5p complex, no gene assigned.
- 6 GDP-alpha-D-mannose[Golgi] + KLMA 40003 GPI G6 OG M1 M8 GNG G4[Golgi] -> 6 GDP[Golgi] + KLMA 40003 GPI G6 OG M1 M8 GNG G4 GOG G1[Golgi] in the Golgi. KLMA 40003 GPI G6 OG M1 M8 GNG G4 GLOG Golgi O linked manosylation I sec Kre2p ktr1p ktr3p complex, no gene assigned.
- 4 GDP-alpha-D-mannose[Golgi] + KLMA 40003 GPI G6 OG M1 M8 GNG G4 GOG G1[Golgi] -> 4 GDP[Golgi] + KLMA 40003 GPI G6 OG M1 M8 GNG G4 GOG G2[Golgi] in the Golgi. KLMA 40003 GPI G6 OG M1 M8 GNG G4 GLOG Golgi O linked manosylation II sec Mnn1p complex, no gene assigned.
- KLMA 40003 GPI G6 OG M1 M8 GNG G4 GOG G2[Golgi] -> KLMA 40003 GPI G6 OG M1 M8 GNG G4 GOG G2 mature[Golgi] in the Golgi. KLMA_40003_GPI_G6_OG_M1_M8_GNG_G4_GOG_G2 Mature, no gene assigned.
- KLMA_40006_misf -> KLMA_40006_misf_G1 in the endoplasmic reticulum. KLMA_40006_ERAD2B, no gene assigned.
- KLMA_40006_misf_G1 -> KLMA_40006_misf_G2 in the endoplasmic reticulum. KLMA_40006_ER no real function3, no gene assigned.
- KLMA_40006_misf_G2 -> KLMA_40006_misf_G3 in the endoplasmic reticulum. KLMA_40006_ER no real function4, no gene assigned.
- KLMA_40006_misf_G3 -> KLMA_40006_misf_G4 in the endoplasmic reticulum. KLMA 40006 GPImisfoldII, no gene assigned.
- KLMA_40006_misf_G4 -> KLMA_40006_misf_G5 in the endoplasmic reticulum. KLMA_40006_Survaliancecplx formation of misfoled protein_Yos9p_Hrd3p_Hrd1p_Usa1p_Der1p, no gene assigned.
- KLMA 40006 misf G6 -> KLMA 40006 misfolding in the cytoplasm. KLMA 40006 ERAD sec Dsk2p Rad23p Uba1p complex, no gene assigned.
- KLMA 40006 misfolding -> KLMA 40006 subunit in the cytoplasm. KLMA_40006_degradation_misfolding_c, no gene assigned.
- 661 ATP + 661 H2O + KLMA 40006 subunit -> 661 H+ + 661 ADP + 661 phosphate + 39 L-glycine + 43 L-serine + 27 L-glutamate + 12 L-glutamine + 16 L-aspartate + 37 L-alanine + 24 L-asparagine + 20 L-arginine + 32 L-threonine + 9 L-cysteine + 6 L-tryptophan + 14 L-methionine + 54 L-leucine + 27 L-valine + 42 L-isoleucine + 29 L-lysine + 14 L-proline + 3 L-histidine + 32 L-phenylalanine + 30 L-tyrosine in the cytoplasm. r_KLMA_40006_subunit_degradation, no gene assigned.
- KLMA_40006_misf -> KLMA_40006_misf2 in the endoplasmic reticulum. KLMA_40006_cycle_accumulation, no gene assigned.
- KLMA_40006[Golgi] -> KLMA 40006 mature[Golgi] in the Golgi. KLMA_40006 Mature, no gene assigned.
- KLMA_40009_M9_misf -> KLMA_40009_M9_misf_G1 in the endoplasmic reticulum. KLMA 40009 M9 ERAD2B, no gene assigned.
- KLMA_40009_M9_misf_G3 -> KLMA_40009_M9_misf_G4 in the endoplasmic reticulum. KLMA 40009 M9 GPImisfoldII, no gene assigned.
- KLMA_40009_M9_misf_G4 -> KLMA_40009_M9_misf_G5 in the endoplasmic reticulum. KLMA_40009_M9_Survaliancecplx formation of misfoled protein_Yos9p_Hrd3p_Hrd1p_Usa1p_Der1p, no gene assigned.
- KLMA 40009 misfolding -> KLMA 40009 subunit in the cytoplasm. KLMA_40009_degradation_misfolding_c, no gene assigned.
- 871 ATP + 871 H2O + KLMA 40009 subunit -> 871 H+ + 871 ADP + 871 phosphate + 53 L-glycine + 65 L-serine + 25 L-glutamate + 9 L-glutamine + 22 L-aspartate + 63 L-alanine + 29 L-asparagine + 19 L-arginine + 38 L-threonine + 10 L-cysteine + 16 L-tryptophan + 15 L-methionine + 66 L-leucine + 58 L-valine + 56 L-isoleucine + 28 L-lysine + 18 L-proline + 9 L-histidine + 50 L-phenylalanine + 22 L-tyrosine in the cytoplasm. r_KLMA_40009_subunit_degradation, no gene assigned.
- KLMA_40009_M9_misf -> KLMA_40009_M9_misf2 in the endoplasmic reticulum. KLMA 40009 M9 cycle accumulation, no gene assigned.
- 2 GDP-alpha-D-mannose[Golgi] + KLMA 40009 M8[Golgi] -> 2 GDP[Golgi] + KLMA 40009 M8 GNG G1[Golgi] in the Golgi. KLMA 40009 M8 GLNG Golgi N linked glycosylation I sec Och1p complex, no gene assigned.
- 2 GDP-alpha-D-mannose[Golgi] + KLMA 40009 M8 GNG G1[Golgi] -> 2 GDP[Golgi] + KLMA 40009 M8 GNG G2[Golgi] in the Golgi. KLMA 40009 M8 GLNG Golgi N linked glycosylation II sec MPOLI complex, no gene assigned.
- 15.6 GDP-alpha-D-mannose[Golgi] + KLMA 40009 M8 GNG G2[Golgi] -> 15.6 GDP[Golgi] + KLMA 40009 M8 GNG G3[Golgi] in the Golgi. KLMA 40009 M8 GLNG Golgi N linked glycosylation III sec MPoLII complex, no gene assigned.
- 2 GDP-alpha-D-mannose[Golgi] + KLMA 40009 M8 GNG G3[Golgi] -> 2 GDP[Golgi] + KLMA 40009 M8 GNG G4[Golgi] in the Golgi. KLMA 40009 M8 GLNG Golgi N linked glycosylation II sec Mnn1p Mnn2p Mnn5p complex, no gene assigned.
- KLMA 40009 M8 GNG G4[Golgi] -> KLMA 40009 M8 GNG G4 mature[Golgi] in the Golgi. KLMA_40009_M8_GNG_G4 Mature, no gene assigned.
- KLMA_40019_M9_misf -> KLMA_40019_M9_misf_G1 in the endoplasmic reticulum. KLMA 40019 M9 ERAD2B, no gene assigned.
- KLMA_40019_M9_misf_G3 -> KLMA_40019_M9_misf_G4 in the endoplasmic reticulum. KLMA 40019 M9 GPImisfoldII, no gene assigned.
- KLMA_40019_M9_misf_G4 -> KLMA_40019_M9_misf_G5 in the endoplasmic reticulum. KLMA_40019_M9_Survaliancecplx formation of misfoled protein_Yos9p_Hrd3p_Hrd1p_Usa1p_Der1p, no gene assigned.
- KLMA 40019 misfolding -> KLMA 40019 subunit in the cytoplasm. KLMA_40019_degradation_misfolding_c, no gene assigned.
- 702 ATP + 702 H2O + KLMA 40019 subunit -> 702 H+ + 702 ADP + 702 phosphate + 27 L-glycine + 44 L-serine + 24 L-glutamate + 18 L-glutamine + 17 L-aspartate + 38 L-alanine + 26 L-asparagine + 12 L-arginine + 35 L-threonine + 9 L-cysteine + 13 L-tryptophan + 10 L-methionine + 59 L-leucine + 43 L-valine + 51 L-isoleucine + 32 L-lysine + 19 L-proline + 6 L-histidine + 36 L-phenylalanine + 22 L-tyrosine in the cytoplasm. r_KLMA_40019_subunit_degradation, no gene assigned.
- KLMA_40019_M9_misf -> KLMA_40019_M9_misf2 in the endoplasmic reticulum. KLMA 40019 M9 cycle accumulation, no gene assigned.
- 6 GDP-alpha-D-mannose[Golgi] + KLMA 40019 M8[Golgi] -> 6 GDP[Golgi] + KLMA 40019 M8 GNG G1[Golgi] in the Golgi. KLMA 40019 M8 GLNG Golgi N linked glycosylation I sec Och1p complex, no gene assigned.
- 6 GDP-alpha-D-mannose[Golgi] + KLMA 40019 M8 GNG G1[Golgi] -> 6 GDP[Golgi] + KLMA 40019 M8 GNG G2[Golgi] in the Golgi. KLMA 40019 M8 GLNG Golgi N linked glycosylation II sec MPOLI complex, no gene assigned.
- 46.8 GDP-alpha-D-mannose[Golgi] + KLMA 40019 M8 GNG G2[Golgi] -> 46.8 GDP[Golgi] + KLMA 40019 M8 GNG G3[Golgi] in the Golgi. KLMA 40019 M8 GLNG Golgi N linked glycosylation III sec MPoLII complex, no gene assigned.
- 6 GDP-alpha-D-mannose[Golgi] + KLMA 40019 M8 GNG G3[Golgi] -> 6 GDP[Golgi] + KLMA 40019 M8 GNG G4[Golgi] in the Golgi. KLMA 40019 M8 GLNG Golgi N linked glycosylation II sec Mnn1p Mnn2p Mnn5p complex, no gene assigned.
- KLMA 40019 M8 GNG G4[Golgi] -> KLMA 40019 M8 GNG G4 mature[Golgi] in the Golgi. KLMA_40019_M8_GNG_G4 Mature, no gene assigned.
- KLMA 40047 peptide -> KLMA 40047 folding in the mitochondrion. KLMA_40047 folding into m, no gene assigned.